YT_bin_37_pep (JianfengLiu1/Biohydrogen_GEMs_iMeta): Cofactor and Prosthetic Group Metabolism
Organism: an organism or community that the file does not name
13 reactions and 6 genes.
The model file names no subsystems; reactions are grouped by the subsystem or pathway that their identifiers have in BiGG, VMH, KEGG or MetaCyc, so a group may be only a fragment of its pathway.

1. 4-(cytidine 5'-diphospho)-2-C-methyl-D-erythritol kinase
   4-(cytidine 5'-diphospho)-2-C-methyl-D-erythritol + ATP -> 2-phospho-4-(cytidine 5'-diphospho)-2-C-methyl-D-erythritol + ADP + H+  (cytosol)
   Genes: YT_bin_37_GM000969

2. Nucleotide phosphatase
   Nicotinate D-ribonucleoside + Phosphate <-> Nicotinate + Alpha-D-Ribose 1-phosphate + H+  (cytosol)
   Genes: YT_bin_37_GM001436

3. Purine-nucleoside phosphorylase
   Phosphate + N Ribosylnicotinamide <-> Nicotinamide + Alpha-D-Ribose 1-phosphate + H+  (cytosol)
   Genes: YT_bin_37_GM001436

4. Hydrogen peroxide reductase (thioredoxin), EC 1.11.1.15, 1.11.1.16
   Hydrogen peroxide + Reduced thioredoxin -> 2 H2O + Oxidized thioredoxin  (cytosol)
   Genes: YT_bin_37_GM001192
   MetaNetX MNXR104815

5. Thiamine diphosphokinase
   ATP + Thiamin -> AMP + Thiamine diphosphate + H+  (cytosol)

6. Pantothenate synthase
   Beta-Alanine + ATP + (R)-Pantoate -> (R)-Pantothenate + AMP + Diphosphate  (cytosol)

7. Pantothenate kinase
   ATP + (R)-Pantothenate -> D-4'-Phosphopantothenate + ADP  (cytosol)

8. Thiazole phosphate synthesis
   ATP + L-Cysteine + 1-deoxy-D-xylulose 5-phosphate + L-Tyrosine -> 4-Hydroxy-benzyl alcohol + 4-Methyl-5-(2-phosphoethyl)-thiazole + L-Alanine + AMP + CO2 + H2O + Diphosphate  (cytosol)

9. Dephospho-CoA kinase
   ATP + Dephospho-CoA -> ADP + CoA  (cytosol)

10. 6-hydroxymethyl-dihydropterin pyrophosphokinase
   6-hydroxymethyl dihydropterin + ATP -> 6-hydroxymethyl-dihydropterin pyrophosphate + AMP  (cytosol)

11. Glycine-cleavage complex
   GcvH N6-(lipoyl)lysine + Glycine + H+ -> CO2 + S-Aminomethyldihydrolipoylprotein (gcvH)  (cytosol)
   Genes: YT_bin_37_GM000613 and YT_bin_37_GM000615

12. Glycine cleavage complex
   S-Aminomethyldihydrolipoylprotein (gcvH) + 5,6,7,8-Tetrahydrofolate -> Dihydrolipolprotein (gcvH) + 5,10-Methylenetetrahydrofolate + Ammonium  (cytosol)
   Genes: YT_bin_37_GM000615

13. Glycine-cleavage complex
   Dihydrolipolprotein (gcvH) + NAD+ <-> GcvH N6-(lipoyl)lysine + H+ + NADH  (cytosol)
   Genes: YT_bin_37_GM000179 and YT_bin_37_GM000615